A KEGG organism pathway
Organism: Actinoalloteichus hoggarensis (Prokaryotes > Bacteria > Actinomycetota > Actinoalloteichus) (part 3 of 3)
The steps and any description are KEGG's general ones. This genome's genes are matched to them by orthology.

Further reactions
* Ammonia <=> L-Glutamine. L-Glutamine + H2O <=> L-Glutamate + Ammonia (R00256, EC 3.5.1.2, 6.3.5.5). Catalysed by carbamoyl-phosphate synthase large subunit: carB2; carbamoyl-phosphate synthase small subunit: carA2; phosphoribosylformylglycinamidine synthase subunit PurQ / glutaminase: purQ (AHOG_27030).
* L-Proline <=> (S)-1-Pyrroline-5-carboxylate. L-Proline + NAD+ <=> (S)-1-Pyrroline-5-carboxylate + NADH + H+ (R01248, EC 1.5.1.2). Catalysed by pyrroline-5-carboxylate reductase: proC (AHOG_02210).
* L-Proline <=> (S)-1-Pyrroline-5-carboxylate. L-Proline + NADP+ <=> (S)-1-Pyrroline-5-carboxylate + NADPH + H+ (R01251, EC 1.5.1.2). Catalysed by pyrroline-5-carboxylate reductase: proC.
* L-Proline <=> (S)-1-Pyrroline-5-carboxylate. L-Proline + Quinone <=> (S)-1-Pyrroline-5-carboxylate + Hydroquinone (R01253, EC 1.5.5.2). Catalysed by proline dehydrogenase: fadM (AHOG_02205).
* ATP + Glycerol <=> ADP + sn-Glycerol 3-phosphate (R00847, EC 2.7.1.30). Catalysed by glycerol kinase: glpK (AHOG_24890).
* Links sn-Glycerol 3-phosphate and Glycerol. sn-Glycerol 3-phosphate + H2O <=> Glycerol + Orthophosphate (R00841, EC 3.1.3.21). Catalysed by glycerol-1-phosphatase: yutF (AHOG_19015).
* Links D-Glyceraldehyde and D-Glycerate. D-Glyceraldehyde + NAD+ + H2O <=> D-Glycerate + NADH + H+ (R01752, EC 1.2.1.3). Catalysed by aldehyde dehydrogenase (NAD+): ald1, puuC, aldA.
* Phosphatidate <=> CDP-diacylglycerol. CTP + Phosphatidate <=> Diphosphate + CDP-diacylglycerol (R01799, EC 2.7.7.41). Catalysed by phosphatidate cytidylyltransferase: cdsA (AHOG_08430).
* Phosphatidate <=> 1-Acyl-sn-glycerol 3-phosphate. Phosphatidate + CoA <=> 1-Acyl-sn-glycerol 3-phosphate + Acyl-CoA (R02241, EC 2.3.1.51). Catalysed by 1-acyl-sn-glycerol-3-phosphate acyltransferase: plsC1 (AHOG_07835), plsC2 (AHOG_09465), plsC4 (AHOG_22795).
* 1,2-Diacyl-sn-glycerol <=> Phosphatidate. ATP + 1,2-Diacyl-sn-glycerol <=> ADP + Phosphatidate (R02240, EC 2.7.1.107). Catalysed by diacylglycerol kinase (ATP): AHOG_26435.
* Links Triacylglycerol and 1,2-Diacyl-sn-glycerol. Triacylglycerol + CoA <=> 1,2-Diacyl-sn-glycerol + Acyl-CoA (R02251, EC 2.3.1.20). Catalysed by wax synthase / diacylglycerol O-acyltransferase: tgs3 (AHOG_24410).
* ADP <=> ATP. ATP + NDP <=> ADP + Nucleoside triphosphate (R00331, EC 2.7.4.6). Catalysed by nucleoside-diphosphate kinase: ndkA (AHOG_07630).
* L-Ornithine <=> L-Glutamate 5-semialdehyde. L-Ornithine + 2-Oxoglutarate <=> L-Glutamate 5-semialdehyde + L-Glutamate (R00667, EC 2.6.1.13). Catalysed by ornithine--oxo-acid transaminase: rocD (AHOG_21500).
* L-Glutamate 5-semialdehyde <=> L-Glutamyl 5-phosphate. L-Glutamate 5-semialdehyde + Orthophosphate + NADP+ <=> L-Glutamyl 5-phosphate + NADPH + H+ (R03313, EC 1.2.1.41). Catalysed by glutamate-5-semialdehyde dehydrogenase: proA2 (AHOG_07725).
* N-Acetyl-L-glutamate 5-semialdehyde <=> N-Acetyl-L-glutamate 5-phosphate. N-Acetyl-L-glutamate 5-semialdehyde + Orthophosphate + NADP+ <=> N-Acetyl-L-glutamate 5-phosphate + NADPH + H+ (R03443, EC 1.2.1.38). Catalysed by N-acetyl-gamma-glutamyl-phosphate reductase: argC (AHOG_19090).
* sn-Glycerol 3-phosphate <=> Glycerone phosphate. sn-Glycerol 3-phosphate + NAD+ <=> Glycerone phosphate + NADH + H+ (R00842, EC 1.1.1.94). Catalysed by glycerol-3-phosphate dehydrogenase (NAD(P)+): gpsA (AHOG_23710).
* sn-Glycerol 3-phosphate <=> Glycerone phosphate. sn-Glycerol 3-phosphate + NADP+ <=> Glycerone phosphate + NADPH + H+ (R00844, EC 1.1.1.94). Catalysed by glycerol-3-phosphate dehydrogenase (NAD(P)+): gpsA.
* sn-Glycerol 3-phosphate <=> Glycerone phosphate. sn-Glycerol 3-phosphate + FAD <=> Glycerone phosphate + FADH2 (R00848, EC 1.1.5.3). Catalysed by glycerol-3-phosphate dehydrogenase: glpD (AHOG_24880).
* D-Ribulose 5-phosphate <=> D-Xylulose 5-phosphate (R01529, EC 5.1.3.1). Catalysed by ribulose-phosphate 3-epimerase: rpe (AHOG_11605).
* 2-Polyprenyl-6-methoxy-1,4-benzoquinone <=> 2-Polyprenyl-3-methyl-6-methoxy-1,4-benzoquinone. 2-Polyprenyl-6-methoxy-1,4-benzoquinone + S-Adenosyl-L-methionine <=> 2-Polyprenyl-3-methyl-6-methoxy-1,4-benzoquinone + S-Adenosyl-L-homocysteine (R08774). Catalysed by demethylmenaquinone methyltransferase / 2-methoxy-6-polyprenyl-1,4-benzoquinol methylase: ubiE1.
* D-Fructose 6-phosphate <=> D-Fructose 1,6-bisphosphate. ATP + D-Fructose 6-phosphate <=> ADP + D-Fructose 1,6-bisphosphate (R00756, EC 2.7.1.11). Catalysed by ATP-dependent phosphofructokinase / diphosphate-dependent phosphofructokinase: pfp (AHOG_22785).
* D-Fructose 1,6-bisphosphate <=> Glycerone phosphate + D-Glyceraldehyde 3-phosphate (R01068, EC 4.1.2.13). Catalysed by fructose-bisphosphate aldolase, class II: fbaA (AHOG_17800), fba (AHOG_27395).
* D-Glyceraldehyde 3-phosphate <=> Glycerone phosphate (R01015, EC 5.3.1.1). Catalysed by triosephosphate isomerase (TIM): tpiA (AHOG_11665).
* D-Glyceraldehyde 3-phosphate <=> 3-Phospho-D-glyceroyl phosphate. D-Glyceraldehyde 3-phosphate + Orthophosphate + NAD+ <=> 3-Phospho-D-glyceroyl phosphate + NADH + H+ (R01061, EC 1.2.1.12). Catalysed by glyceraldehyde 3-phosphate dehydrogenase (phosphorylating): gap2 (AHOG_11655).
* D-Glyceraldehyde 3-phosphate + D-Fructose 6-phosphate <=> D-Erythrose 4-phosphate + D-Xylulose 5-phosphate. D-Fructose 6-phosphate + D-Glyceraldehyde 3-phosphate <=> D-Erythrose 4-phosphate + D-Xylulose 5-phosphate (R01067, EC 2.2.1.1). Catalysed by transketolase: tkt (AHOG_11715), fas3 (AHOG_16665), fas4 (AHOG_16670).
* D-Glyceraldehyde 3-phosphate + Sedoheptulose 7-phosphate <=> D-Xylulose 5-phosphate + D-Ribose 5-phosphate. Sedoheptulose 7-phosphate + D-Glyceraldehyde 3-phosphate <=> D-Ribose 5-phosphate + D-Xylulose 5-phosphate (R01641, EC 2.2.1.1). Catalysed by transketolase: tkt, fas3, fas4.
* D-Ribose 5-phosphate <=> 5-Phospho-alpha-D-ribose 1-diphosphate. ATP + D-Ribose 5-phosphate <=> AMP + 5-Phospho-alpha-D-ribose 1-diphosphate (R01049, EC 2.7.6.1). Catalysed by ribose-phosphate pyrophosphokinase: prs (AHOG_03480).
* D-Ribose 5-phosphate <=> D-Ribulose 5-phosphate (R01056, EC 5.3.1.6). Catalysed by ribose 5-phosphate isomerase B: rpiB (AHOG_07470), ywlF (AHOG_15000).
* D-Glyceraldehyde 3-phosphate + Sedoheptulose 7-phosphate <=> D-Erythrose 4-phosphate + D-Fructose 6-phosphate. Sedoheptulose 7-phosphate + D-Glyceraldehyde 3-phosphate <=> D-Erythrose 4-phosphate + D-Fructose 6-phosphate (R08575, EC 2.2.1.2). Catalysed by transaldolase: tal (AHOG_11710).
* D-Fructose 6-phosphate <=> D-Fructose 1,6-bisphosphate. D-Fructose 1,6-bisphosphate + H2O <=> D-Fructose 6-phosphate + Orthophosphate (R00762, EC 3.1.3.11). Catalysed by fructose-1,6-bisphosphatase II: glpX (AHOG_03940).
* D-Fructose 6-phosphate <=> D-Fructose 1,6-bisphosphate. Diphosphate + D-Fructose 6-phosphate <=> Orthophosphate + D-Fructose 1,6-bisphosphate (R00764, EC 2.7.1.90). Catalysed by ATP-dependent phosphofructokinase / diphosphate-dependent phosphofructokinase: pfp.
* NDP-2-amino-4-oxo-2,6-dideoxy-D-galactose <=> NDP-2-amino-2,6-dideoxy-D-galactose (R11433). Catalysed by NDP-hexose 4-ketoreductase: AHOG_15440.
* L-2-Aminoadipate <=> 2-Oxoadipate. L-2-Aminoadipate + 2-Oxoglutarate <=> 2-Oxoadipate + L-Glutamate (R01939, EC 2.6.1.39). Catalysed by 2-aminoadipate transaminase: lysN2.
* 2-Oxoadipate <=> Glutaryl-CoA. 2-Oxoadipate + CoA + NAD+ <=> Glutaryl-CoA + CO2 + NADH + H+ (R01933, EC 1.2.1.-). Catalysed by dihydrolipoyl dehydrogenase: lpdC, lpd.
* Glutaryl-CoA <=> Crotonoyl-CoA. Glutaryl-CoA + Electron-transferring flavoprotein <=> Crotonoyl-CoA + Reduced electron-transferring flavoprotein + CO2 (R02488, EC 1.3.8.6). Catalysed by glutaryl-CoA dehydrogenase: acdA4 (AHOG_26655).
* Deacetylcephalosporin C <=> Cephalosporin C. Cephalosporin C + H2O <=> Deacetylcephalosporin C + Acetate (R03062, EC 3.1.1.41). Catalysed by cephalosporin-C deacetylase: axeA (AHOG_17940).
* Indole <=> L-Tryptophan. L-Serine + Indole <=> L-Tryptophan + H2O (R00674, EC 4.2.1.20). Catalysed by tryptophan synthase alpha chain: trpA; tryptophan synthase beta chain: trpB.
* L-Arginine <=> Urea + L-Ornithine. L-Arginine + H2O <=> L-Ornithine + Urea (R00551, EC 3.5.3.1). Catalysed by arginase: rocF (AHOG_15365).
* L-Arginine <=> L-Citrulline. L-Arginine + H2O <=> L-Citrulline + Ammonia (R00552, EC 3.5.3.6). Catalysed by arginine deiminase: arcA (AHOG_00495).
* L-Arginine <=> Agmatine. L-Arginine <=> Agmatine + CO2 (R00566, EC 4.1.1.19). Catalysed by arginine decarboxylase: speA (AHOG_19395).
* Propanoyl-CoA <=> (S)-Methylmalonyl-CoA. ATP + Propanoyl-CoA + HCO3- <=> ADP + Orthophosphate + (S)-Methylmalonyl-CoA (R01859, EC 6.4.1.3). Catalysed by acetyl-CoA/propionyl-CoA/long-chain acyl-CoA carboxylase, biotin carboxylase, biotin carboxyl carrier protein: accC2; propionyl-CoA/long-chain acyl-CoA carboxylase carboxyl transferase subunit: accD5 (AHOG_24765); acyl-CoA carboxylase epsilon subunit: AHOG_24770.
* Prephenate <=> 3-(4-Hydroxyphenyl)pyruvate. Prephenate + NAD+ <=> 3-(4-Hydroxyphenyl)pyruvate + CO2 + NADH + H+ (R01728, EC 1.3.1.12). Catalysed by prephenate dehydrogenase: AHOG_00820.
* Isocitrate <=> Oxalosuccinate. Isocitrate + NADP+ <=> Oxalosuccinate + NADPH + H+ (R01899, EC 1.1.1.42). Catalysed by isocitrate dehydrogenase: icd (AHOG_25420).
* Oxalosuccinate <=> 2-Oxoglutarate. Oxalosuccinate <=> 2-Oxoglutarate + CO2 (R00268, EC 1.1.1.42). Catalysed by isocitrate dehydrogenase: icd.
* (S)-Malate <=> Fumarate. (S)-Malate <=> Fumarate + H2O (R01082, EC 4.2.1.2). Catalysed by fumarate hydratase, class II: fumC (AHOG_03915).
* alpha-D-Glucose 6-phosphate <=> beta-D-Glucose 6-phosphate (R02739, EC 5.3.1.9). Catalysed by glucose-6-phosphate isomerase: pgi (AHOG_11705).
* beta-D-Glucose 6-phosphate <=> D-Glucono-1,5-lactone 6-phosphate. beta-D-Glucose 6-phosphate + NADP+ <=> D-Glucono-1,5-lactone 6-phosphate + NADPH + H+ (R02736, EC 1.1.1.363, 1.1.1.49). Catalysed by glucose-6-phosphate 1-dehydrogenase: zwf (AHOG_11700).
* D-Glucono-1,5-lactone 6-phosphate <=> 6-Phospho-D-gluconate. D-Glucono-1,5-lactone 6-phosphate + H2O <=> 6-Phospho-D-gluconate (R02035, EC 3.1.1.31). Catalysed by 6-phosphogluconolactonase: pgl1 (AHOG_11690); 6-phosphogluconolactonase: pgl2 (AHOG_17930).
* 6-Phospho-D-gluconate <=> D-Ribulose 5-phosphate. 6-Phospho-D-gluconate + NADP+ <=> D-Ribulose 5-phosphate + CO2 + NADPH + H+ (R01528, EC 1.1.1.44). Catalysed by 6-phosphogluconate dehydrogenase: gntZ (AHOG_00015), gndA (AHOG_18790).
* 6-Phospho-D-gluconate <=> D-Ribulose 5-phosphate. 6-Phospho-D-gluconate + NAD+ <=> D-Ribulose 5-phosphate + CO2 + NADH + H+ (R10221, EC 1.1.1.343). Catalysed by 6-phosphogluconate dehydrogenase: gntZ, gndA.
* beta-D-Glucose 6-phosphate <=> D-Glucono-1,5-lactone 6-phosphate. beta-D-Glucose 6-phosphate + NAD+ <=> D-Glucono-1,5-lactone 6-phosphate + NADH + H+ (R10907, EC 1.1.1.363). Catalysed by glucose-6-phosphate 1-dehydrogenase: zwf.
* alpha-D-Glucose 6-phosphate <=> beta-D-Fructose 6-phosphate (R02740, EC 5.3.1.9). Catalysed by glucose-6-phosphate isomerase: pgi.
* alpha-D-Glucose 6-phosphate <=> D-Fructose 6-phosphate (R13199, EC 5.3.1.9). Catalysed by glucose-6-phosphate isomerase: pgi.
* D-Glucose 6-phosphate <=> D-Glucose. ATP + D-Glucose <=> ADP + D-Glucose 6-phosphate (R00299, EC 2.7.1.2). Catalysed by glucokinase: glkA1 (AHOG_08360), glkA2 (AHOG_22810), nagC5 (AHOG_27370).
* D-Gluconic acid <=> 6-Phospho-D-gluconate. ATP + D-Gluconic acid <=> ADP + 6-Phospho-D-gluconate (R01737, EC 2.7.1.12). Catalysed by gluconokinase: gntK (AHOG_08255).
* D-Glucose 6-phosphate <=> D-Fructose 6-phosphate (R00771, EC 5.3.1.9). Catalysed by glucose-6-phosphate isomerase: pgi.
* D-Glucose 6-phosphate <=> 1D-myo-Inositol 3-phosphate (R07324, EC 5.5.1.4). Catalysed by myo-inositol-1-phosphate synthase: ino1 (AHOG_24985), ino2 (AHOG_27640).
* 1D-myo-Inositol 3-phosphate <=> myo-Inositol. 1D-myo-Inositol 3-phosphate + H2O <=> myo-Inositol + Orthophosphate (R01187, EC 3.1.3.25). Catalysed by myo-inositol-1(or 4)-monophosphatase: suhB1 (AHOG_02490), suhB2 (AHOG_07915), impA (AHOG_25435).
* Starch <=> D-Glucose 1-phosphate. Starch + Orthophosphate <=> Amylose + D-Glucose 1-phosphate (R02111, EC 2.4.1.1). Catalysed by glycogen phosphorylase: AHOG_06020; 4-alpha-glucanotransferase: malQ (AHOG_06475).
* Starch <=> Maltose + Dextrin. Starch <=> Dextrin + Maltose (R02112, EC 3.2.1.1). Catalysed by alpha-amylase: aml (AHOG_16080).
* Maltodextrin <=> Maltose. Maltodextrin + H2O <=> Maltose (R11262, EC 3.2.1.1). Catalysed by alpha-amylase: aml.
* L-Homoserine <=> O-Succinyl-L-homoserine. Succinyl-CoA + L-Homoserine <=> CoA + O-Succinyl-L-homoserine (R01777, EC 2.3.1.46). Catalysed by homoserine O-acetyltransferase/O-succinyltransferase: metX (AHOG_21055).
* O-Succinyl-L-homoserine <=> Succinate + L-Cystathionine. O-Succinyl-L-homoserine + L-Cysteine <=> L-Cystathionine + Succinate (R03260, EC 2.5.1.48). Catalysed by cystathionine gamma-synthase: metB (AHOG_03690).
* Succinate <=> Succinyl-CoA. ATP + Succinate + CoA <=> ADP + Orthophosphate + Succinyl-CoA (R00405, EC 6.2.1.5). Catalysed by succinyl-CoA synthetase alpha subunit: sucD (AHOG_25530); succinyl-CoA synthetase beta subunit: sucC (AHOG_25535).
* Succinate <=> Fumarate. Quinone + Succinate <=> Hydroquinone + Fumarate (R02164, EC 1.3.5.1). Catalysed by succinate dehydrogenase flavoprotein subunit: sdhA (AHOG_25365); succinate dehydrogenase iron-sulfur subunit: sdhB (AHOG_25370); succinate dehydrogenase cytochrome b subunit: AHOG_25355; succinate dehydrogenase membrane anchor subunit: AHOG_25360.
* L-Threonine <=> Glycine. L-Threonine <=> Glycine + Acetaldehyde (R00751, EC 4.1.2.48). Catalysed by threonine aldolase: ltaE (AHOG_27100).
* L-Threonine <=> 2-Oxobutanoate. L-Threonine <=> 2-Oxobutanoate + Ammonia (R00996, EC 4.3.1.19). Catalysed by threonine dehydratase: tdcB, psdht.
* dTDP-3-amino-2,3,6-trideoxy-4-keto-D-glucose <=> dTDP-3-amino-2,3,6-trideoxy-C-methyl-D-erythro-hexopyranos-4-ulose. dTDP-3-amino-2,3,6-trideoxy-4-keto-D-glucose + S-Adenosyl-L-methionine <=> dTDP-3-amino-2,3,6-trideoxy-C-methyl-D-erythro-hexopyranos-4-ulose + S-Adenosyl-L-homocysteine (R06627). Catalysed by methylation protein EvaC: AHOG_05555.
* dTDP-3-amino-2,3,6-trideoxy-C-methyl-D-erythro-hexopyranos-4-ulose <=> dTDP-L-4-oxovancosamine (R06628, EC 5.1.3.-). Catalysed by 5-epimerase: novW1.
* dTDP-3-amino-2,3,6-trideoxy-4-keto-D-glucose <=> dTDP-3-amino-4-oxo-2,3,6-trideoxy-L-allose (R11138). Catalysed by 5-epimerase: novW1.
* Penicillin <=> Penicilloic acid. Penicillin + H2O <=> Penicilloic acid (R06363, EC 3.5.2.6). Catalysed by beta-lactamase class A: penPC (AHOG_04020), blaB (AHOG_04030), AHOG_13710, penP (AHOG_17515).
* Fe-coproporphyrin III <=> Coproporphyrin III. Fe-coproporphyrin III + 2 H+ <=> Coproporphyrin III + Fe2+ (R11329, EC 4.99.1.9). Catalysed by protoporphyrin/coproporphyrin ferrochelatase: hemH.
* Aminofructose 6-phosphate <=> Iminoerythrose 4-phosphate. Aminofructose 6-phosphate + D-Ribose 5-phosphate <=> Iminoerythrose 4-phosphate + Sedoheptulose 7-phosphate (R06590, EC 2.2.1.1). Catalysed by transketolase: tkt, fas3, fas4.
* AMP <=> ADP. ATP + AMP <=> 2 ADP (R00127, EC 2.7.4.3). Catalysed by adenylate kinase: adk (AHOG_02955).
* IMP <=> 1-(5'-Phosphoribosyl)-5-formamido-4-imidazolecarboxamide. IMP + H2O <=> 1-(5'-Phosphoribosyl)-5-formamido-4-imidazolecarboxamide (R01127, EC 3.5.4.10). Catalysed by phosphoribosylaminoimidazolecarboxamide formyltransferase / IMP cyclohydrolase: purH (AHOG_25510).
* IMP <=> Xanthosine 5'-phosphate. IMP + NAD+ + H2O <=> Xanthosine 5'-phosphate + NADH + H+ (R01130, EC 1.1.1.205). Catalysed by IMP dehydrogenase: AHOG_25670, guaB2 (AHOG_25680).
* Xanthosine 5'-phosphate <=> Xanthine. Xanthosine 5'-phosphate + Diphosphate <=> Xanthine + 5-Phospho-alpha-D-ribose 1-diphosphate (R02142, EC 2.4.2.8). Catalysed by hypoxanthine phosphoribosyltransferase: hpt (AHOG_01535).
* Xanthosine 5'-phosphate <=> Xanthosine. Xanthosine 5'-phosphate + H2O <=> Xanthosine + Orthophosphate (R02719, EC 3.1.3.5). Catalysed by 5'-nucleotidase: nagD (AHOG_26200); 5'/3'-nucleotidase: surE (AHOG_21365); 5'-nucleotidase / UDP-sugar diphosphatase: yfkN (AHOG_04855).
* Xanthosine <=> Xanthine. Xanthosine + Orthophosphate <=> Xanthine + alpha-D-Ribose 1-phosphate (R02297, EC 2.4.2.1). Catalysed by purine-nucleoside phosphorylase: punA (AHOG_25175).
* Sulfate <=> Adenylyl sulfate. ATP + Sulfate <=> Diphosphate + Adenylyl sulfate (R00529, EC 2.7.7.4). Catalysed by sulfate adenylyltransferase subunit 1: cysNC (AHOG_22550); sulfate adenylyltransferase subunit 2: cysD (AHOG_22545).
* L-Asparagine <=> L-Aspartate. ATP + L-Aspartate + L-Glutamine + H2O <=> AMP + Diphosphate + L-Asparagine + L-Glutamate (R00578, EC 6.3.5.4). Catalysed by asparagine synthase (glutamine-hydrolysing): AHOG_07205, asnO1 (AHOG_10315), asnO2 (AHOG_17320), asnB (AHOG_22920).
* Ethanol <=> Acetaldehyde. Ethanol + NADP+ <=> Acetaldehyde + NADPH + H+ (R00746, EC 1.1.1.2). Catalysed by alcohol dehydrogenase (NADP+): adhC2 (AHOG_23255).
* 5-Phosphoribosylamine <=> 5-Phospho-alpha-D-ribose 1-diphosphate. 5-Phosphoribosylamine + Diphosphate + L-Glutamate <=> L-Glutamine + 5-Phospho-alpha-D-ribose 1-diphosphate + H2O (R01072, EC 2.4.2.14). Catalysed by amidophosphoribosyltransferase: purF (AHOG_26995).
* L-Leucine <=> 4-Methyl-2-oxopentanoate. L-Leucine + 2-Oxoglutarate <=> 4-Methyl-2-oxopentanoate + L-Glutamate (R01090, EC 2.6.1.42). Catalysed by branched-chain amino acid aminotransferase: ilvE.
* Butanoyl-CoA <=> Crotonoyl-CoA. Butanoyl-CoA + FAD <=> FADH2 + Crotonoyl-CoA (R01175, EC 1.3.8.7). Catalysed by acyl-CoA dehydrogenase: bbsG (AHOG_12700), acdA2 (AHOG_12750).
* alpha-D-Glucose <=> beta-D-Glucose (R01602, EC 5.1.3.3). Catalysed by aldose 1-epimerase: galM (AHOG_26045).
* beta-D-Glucose <=> beta-D-Glucose 6-phosphate. ATP + beta-D-Glucose <=> ADP + beta-D-Glucose 6-phosphate (R01600, EC 2.7.1.2). Catalysed by glucokinase: glkA1, glkA2, nagC5.
* beta-D-Glucose <=> beta-D-Glucose 6-phosphate. Polyphosphate + beta-D-Glucose <=> Polyphosphate + beta-D-Glucose 6-phosphate (R02187, EC 2.7.1.63). Catalysed by polyphosphate glucokinase: ppgK (AHOG_07910).
* Apo-[acyl-carrier protein] <=> Acyl-carrier protein. CoA + Apo-[acyl-carrier protein] <=> Adenosine 3',5'-bisphosphate + Acyl-carrier protein (R01625, EC 2.7.8.7). Catalysed by holo-[acyl-carrier protein] synthase: acpS (AHOG_25785); enterobactin synthetase component D / holo-[acyl-carrier protein] synthase: npt.
* alpha-D-Glucose <=> alpha-D-Glucose 6-phosphate. ATP + alpha-D-Glucose <=> ADP + alpha-D-Glucose 6-phosphate (R01786, EC 2.7.1.2). Catalysed by glucokinase: glkA1, glkA2, nagC5.
* alpha-D-Glucose <=> alpha-D-Glucose 6-phosphate. Polyphosphate + alpha-D-Glucose <=> Polyphosphate + alpha-D-Glucose 6-phosphate (R02189, EC 2.7.1.63). Catalysed by polyphosphate glucokinase: ppgK.
* N-Acetylornithine <=> N-Acetyl-L-glutamate 5-semialdehyde. N-Acetylornithine + 2-Oxoglutarate <=> N-Acetyl-L-glutamate 5-semialdehyde + L-Glutamate (R02283, EC 2.6.1.11). Catalysed by acetylornithine/N-succinyldiaminopimelate aminotransferase: argD (AHOG_19075).
* Prunasin <=> Mandelonitrile. Prunasin + H2O <=> Mandelonitrile + D-Glucose (R02558, EC 3.2.1.21). Catalysed by beta-glucosidase: xyl3A; beta-glucosidase: bglB1, bglB2, bglA2, bglB3.
* Long-chain alcohol <=> Wax ester. Long-chain acyl-CoA + Long-chain alcohol <=> CoA + Wax ester (R13459, EC 2.3.1.75). Catalysed by wax synthase / diacylglycerol O-acyltransferase: tgs3.
* (R,R)-Butane-2,3-diol <=> (R)-Acetoin. (R,R)-Butane-2,3-diol + NAD+ <=> (R)-Acetoin + NADH + H+ (R02946, EC 1.1.1.4). Catalysed by (R,R)-butanediol dehydrogenase / meso-butanediol dehydrogenase / diacetyl reductase: gutB (AHOG_13650).
* Prunasin <=> Amygdalin. Prunasin + D-Glucose <=> Amygdalin + H2O (R02985, EC 3.2.1.21). Catalysed by beta-glucosidase: xyl3A; beta-glucosidase: bglB1, bglB2, bglA2, bglB3.
* (S)-3-Hydroxybutanoyl-CoA <=> Crotonoyl-CoA. (S)-3-Hydroxybutanoyl-CoA <=> Crotonoyl-CoA + H2O (R03026, EC 4.2.1.17). Catalysed by enoyl-CoA hydratase: AHOG_06140.
* (S)-2-Methylbutanoyl-CoA <=> 2-Methylbut-2-enoyl-CoA. (S)-2-Methylbutanoyl-CoA + Acceptor <=> 2-Methylbut-2-enoyl-CoA + Reduced acceptor (R03172, EC 1.3.8.5, 1.3.8.7). Catalysed by acyl-CoA dehydrogenase: bbsG, acdA2; short-chain 2-methylacyl-CoA dehydrogenase: mmgC2 (AHOG_24035).
* Links (S)-2-Methylbutanoyl-CoA and CoA. (S)-2-Methylbutanoyl-CoA + Enzyme N6-(dihydrolipoyl)lysine <=> CoA + [Dihydrolipoyllysine-residue (2-methylpropanoyl)transferase] S-(2-methylbutanoyl)dihydrolipoyllysine (R03174, EC 2.3.1.168). Catalysed by 2-oxoisovalerate dehydrogenase E2 component (dihydrolipoyl transacylase): pdhC2 (AHOG_27605).
* 5-Phosphoribosylamine <=> 5'-Phosphoribosylglycinamide. ATP + 5-Phosphoribosylamine + Glycine <=> ADP + Orthophosphate + 5'-Phosphoribosylglycinamide (R04144, EC 6.3.4.13). Catalysed by phosphoribosylamine---glycine ligase: purD (AHOG_27125).
* 5'-Phosphoribosylglycinamide <=> 5'-Phosphoribosyl-N-formylglycinamide. 10-Formyltetrahydrofolate + 5'-Phosphoribosylglycinamide <=> Tetrahydrofolate + 5'-Phosphoribosyl-N-formylglycinamide (R04325, EC 2.1.2.2). Catalysed by phosphoribosylglycinamide formyltransferase 1: purN (AHOG_25515).
* 5'-Phosphoribosyl-N-formylglycinamide <=> 2-(Formamido)-N1-(5'-phosphoribosyl)acetamidine. ATP + 5'-Phosphoribosyl-N-formylglycinamide + L-Glutamine + H2O <=> ADP + Orthophosphate + 2-(Formamido)-N1-(5'-phosphoribosyl)acetamidine + L-Glutamate (R04463, EC 6.3.5.3). Catalysed by phosphoribosylformylglycinamidine synthase subunit PurS: AHOG_27035; phosphoribosylformylglycinamidine synthase subunit PurQ / glutaminase: purQ; phosphoribosylformylglycinamidine synthase subunit PurL: purL (AHOG_27025).
* 2-(Formamido)-N1-(5'-phosphoribosyl)acetamidine <=> Aminoimidazole ribotide. ATP + 2-(Formamido)-N1-(5'-phosphoribosyl)acetamidine <=> ADP + Orthophosphate + Aminoimidazole ribotide (R04208, EC 6.3.3.1). Catalysed by phosphoribosylformylglycinamidine cyclo-ligase: purM (AHOG_26990).
* Aminoimidazole ribotide <=> 5-Carboxyamino-1-(5-phospho-D-ribosyl)imidazole. ATP + Aminoimidazole ribotide + HCO3- <=> ADP + Orthophosphate + 5-Carboxyamino-1-(5-phospho-D-ribosyl)imidazole (R07404, EC 6.3.4.18). Catalysed by 5-(carboxyamino)imidazole ribonucleotide synthase: purK (AHOG_24675).
* 5-Carboxyamino-1-(5-phospho-D-ribosyl)imidazole <=> 1-(5-Phospho-D-ribosyl)-5-amino-4-imidazolecarboxylate (R07405, EC 5.4.99.18). Catalysed by 5-(carboxyamino)imidazole ribonucleotide mutase: purE (AHOG_24670).
* 1-(5-Phospho-D-ribosyl)-5-amino-4-imidazolecarboxylate <=> 1-(5'-Phosphoribosyl)-5-amino-4-(N-succinocarboxamide)-imidazole. ATP + 1-(5-Phospho-D-ribosyl)-5-amino-4-imidazolecarboxylate + L-Aspartate <=> ADP + Orthophosphate + 1-(5'-Phosphoribosyl)-5-amino-4-(N-succinocarboxamide)-imidazole (R04591, EC 6.3.2.6). Catalysed by phosphoribosylaminoimidazole-succinocarboxamide synthase: purC (AHOG_24655).
* 1-(5'-Phosphoribosyl)-5-amino-4-(N-succinocarboxamide)-imidazole <=> 1-(5'-Phosphoribosyl)-5-amino-4-imidazolecarboxamide. 1-(5'-Phosphoribosyl)-5-amino-4-(N-succinocarboxamide)-imidazole <=> Fumarate + 1-(5'-Phosphoribosyl)-5-amino-4-imidazolecarboxamide (R04559, EC 4.3.2.2). Catalysed by adenylosuccinate lyase: purB (AHOG_27055).
* 1-(5'-Phosphoribosyl)-5-amino-4-imidazolecarboxamide <=> 1-(5'-Phosphoribosyl)-5-formamido-4-imidazolecarboxamide. 10-Formyltetrahydrofolate + 1-(5'-Phosphoribosyl)-5-amino-4-imidazolecarboxamide <=> Tetrahydrofolate + 1-(5'-Phosphoribosyl)-5-formamido-4-imidazolecarboxamide (R04560, EC 2.1.2.3). Catalysed by phosphoribosylaminoimidazolecarboxamide formyltransferase / IMP cyclohydrolase: purH.
* (2S,3S)-3-Hydroxy-2-methylbutanoyl-CoA <=> 2-Methylbut-2-enoyl-CoA. (2S,3S)-3-Hydroxy-2-methylbutanoyl-CoA <=> 2-Methylbut-2-enoyl-CoA + H2O (R04204, EC 4.2.1.17). Catalysed by enoyl-CoA hydratase: AHOG_06140.
* 2-Octaprenyl-6-methoxy-1,4-benzoquinone <=> 2-Octaprenyl-3-methyl-6-methoxy-1,4-benzoquinone. 2-Octaprenyl-6-methoxy-1,4-benzoquinone + S-Adenosyl-L-methionine <=> 2-Octaprenyl-3-methyl-6-methoxy-1,4-benzoquinone + S-Adenosyl-L-homocysteine (R04990). Catalysed by demethylmenaquinone methyltransferase / 2-methoxy-6-polyprenyl-1,4-benzoquinol methylase: ubiE1.
* 2-Octaprenyl-3-methyl-5-hydroxy-6-methoxy-1,4-benzoquinone <=> Ubiquinone-8. 2-Octaprenyl-3-methyl-5-hydroxy-6-methoxy-1,4-benzoquinone + S-Adenosyl-L-methionine <=> Ubiquinone-8 + S-Adenosyl-L-homocysteine (R05614, EC 2.1.1.64). Catalysed by 2-polyprenyl-6-hydroxyphenyl methylase / 3-demethylubiquinone-9 3-methyltransferase: ubiG2.
* Diplopterol <=> Squalene. Squalene + H2O <=> Diplopterol (R07323, EC 4.2.1.129). Catalysed by squalene-hopene/tetraprenyl-beta-curcumene cyclase: shc (AHOG_12025).
* Butanoyl-CoA <=> Crotonoyl-CoA. Butanoyl-CoA + NADP+ <=> Crotonoyl-CoA + NADPH + H+ (R09738, EC 1.3.1.86). Catalysed by crotonyl-CoA reductase: ccr (AHOG_15470).
* meso-2,3-Butanediol <=> (S)-Acetoin. meso-2,3-Butanediol + NAD+ <=> (S)-Acetoin + NADH + H+ (R10504, EC 1.1.1.-). Catalysed by (R,R)-butanediol dehydrogenase / meso-butanediol dehydrogenase / diacetyl reductase: gutB.
* Very-long-chain acyl-CoA <=> Very-long-chain alpha-carboxyacyl-CoA. ATP + Very-long-chain acyl-CoA + HCO3- <=> ADP + Orthophosphate + Very-long-chain alpha-carboxyacyl-CoA (R13256, EC 6.4.1.-). Catalysed by acetyl-CoA/propionyl-CoA/long-chain acyl-CoA carboxylase, biotin carboxylase, biotin carboxyl carrier protein: accC2; propionyl-CoA/long-chain acyl-CoA carboxylase carboxyl transferase subunit: accD5; acyl-CoA carboxylase epsilon subunit: AHOG_24770.
* Links Very-long-chain acyl-[acyl-carrier protein] and Very-long-chain trans-2-enoyl-[acyl-carrier protein]. Very-long-chain acyl-[acyl-carrier protein] + NAD+ <=> Very-long-chain trans-2-enoyl-[acyl-carrier protein] + NADH + H+ (R13265, EC 1.3.1.118). Catalysed by meromycolic acid enoyl-[acyl-carrier protein] reductase: inhA2.
* UDP-glucose <=> D-Glucose 1-phosphate. UTP + D-Glucose 1-phosphate <=> Diphosphate + UDP-glucose (R00289, EC 2.7.7.9). Catalysed by UTP--glucose-1-phosphate uridylyltransferase: gtaB1 (AHOG_02050), gtaB2 (AHOG_03115).
* UDP-glucose <=> Amylose. UDP-glucose + Amylose <=> UDP + Amylose (R00292, EC 2.4.1.11). Catalysed by glycogen synthase: neoD (AHOG_05410), AHOG_06165.
* D-Fructose <=> D-Fructose 6-phosphate. ATP + D-Fructose <=> ADP + D-Fructose 6-phosphate (R00760, EC 2.7.1.4). Catalysed by fructokinase: kdgK4 (AHOG_26035).
* Sucrose <=> D-Fructose. Sucrose + H2O <=> D-Fructose + D-Glucose (R00801, EC 3.2.1.20). Catalysed by alpha-glucosidase: malL (AHOG_07380).
* UDP-glucose <=> alpha,alpha'-Trehalose 6-phosphate. UDP-glucose + alpha-D-Glucose 6-phosphate <=> UDP + alpha,alpha'-Trehalose 6-phosphate (R02737, EC 2.4.1.15). Catalysed by trehalose 6-phosphate synthase: otsA (AHOG_01765).
* (S)-3-Methyl-2-oxopentanoic acid + Enzyme N6-(lipoyl)lysine <=> [Dihydrolipoyllysine-residue (2-methylpropanoyl)transferase] S-(2-methylbutanoyl)dihydrolipoyllysine + CO2 (R04225, EC 1.2.4.4). Catalysed by 2-oxoisovalerate dehydrogenase E1 component subunit alpha: bkdA (AHOG_27595); 2-oxoisovalerate dehydrogenase E1 component subunit beta: bkdB (AHOG_27600); 2-oxoisovalerate dehydrogenase E1 component: pdhB (AHOG_18860).
* Prephytoene diphosphate <=> all-trans-Phytoene + Diphosphate (R07270, EC 2.5.1.32). Catalysed by 15-cis-phytoene synthase: crtB1, crtB2.
* Enzyme N6-(dihydrolipoyl)lysine + NAD+ <=> Enzyme N6-(lipoyl)lysine + NADH + H+ (R07618, EC 1.8.1.4). Catalysed by dihydrolipoyl dehydrogenase: lpdC, lpd.
* Long-chain acyl-[acyl-carrier protein] + NAD+ <=> Long-chain trans-2-enoyl-[acyl-carrier protein] + NADH + H+ (R13261, EC 1.3.1.118). Catalysed by meromycolic acid enoyl-[acyl-carrier protein] reductase: inhA2.

Other genes on the map
* nos1 (AHOG_18745): Nitric oxide synthase oxygenase [K00491; EC 1.14.14.47]
* nos2 (AHOG_27320): Nitric oxide synthase oxygenase [K00491; EC 1.14.14.47]
* AHOG_16590: hypothetical protein [K21160]
* AHOG_16615: hypothetical protein [K21161]
* AHOG_16610: FG-GAP repeat protein [K21162]
* AHOG_16605: hypothetical protein [K21163]
* AHOG_16600: Epi-isozizaene 5-monooxygenase/(E)-beta-farnesene synthase [K21164]
* AHOG_16620: hypothetical protein [K21165]
* choA (AHOG_16625): Cholesterol oxidase precursor [K21166]
* AHOG_16565: hypothetical protein [K21167]

This pathway is Biosynthesis of secondary metabolites - Actinoalloteichus hoggarensis.
KEGG pathway ahg01110

Modules complete in this genome
* Valine/isoleucine biosynthesis, pyruvate => valine / 2-oxobutanoate => isoleucine (M00019)
* C10-C20 isoprenoid biosynthesis, bacteria (M00364)
* C10-C20 isoprenoid biosynthesis, archaea (M00365)
* Glyoxylate cycle (M00012)
* Pantothenate biosynthesis, valine/L-aspartate => pantothenate (M00119)
* Threonine biosynthesis, aspartate => homoserine => threonine (M00018)
* C5 isoprenoid biosynthesis, non-mevalonate pathway (M00096)
* Lycopene biosynthesis, geranylgeranyl-PP => lycopene (M00097)
* Leucine biosynthesis, 2-oxoisovalerate => 2-oxoisocaproate (M00432)
* 9-membered enediyne core biosynthesis, malonyl-CoA => 3-hydroxyhexadeca-4,6,8,10,12,14-hexaenoyl-ACP => 9-membered enediyne core (M00824)
* Siroheme biosynthesis, glutamyl-tRNA => siroheme (M00846)
* dTDP-L-Rha biosynthesis, Glc-1P => dTDP-L-Rha (M00793)
* Ornithine-ammonia cycle (M00978)

Related pathways
* Glycolysis / Gluconeogenesis; Citrate cycle (TCA cycle); Pentose phosphate pathway; Ascorbate and aldarate metabolism; Ubiquinone and other terpenoid-quinone biosynthesis; Arginine biosynthesis; Purine metabolism; Alanine, aspartate and glutamate metabolism; Glycine, serine and threonine metabolism; Monobactam biosynthesis; Cysteine and methionine metabolism; Valine, leucine and isoleucine degradation; Valine, leucine and isoleucine biosynthesis; Lysine biosynthesis; Penicillin and cephalosporin biosynthesis; Carbapenem biosynthesis; Histidine metabolism; Tryptophan metabolism; Phenylalanine, tyrosine and tryptophan biosynthesis; Novobiocin biosynthesis; Cyanoamino acid metabolism; Starch and sucrose metabolism; Streptomycin biosynthesis; Polyketide sugar unit biosynthesis; Acarbose and validamycin biosynthesis; Glycerophospholipid metabolism; alpha-Linolenic acid metabolism; Glyoxylate and dicarboxylate metabolism; Butanoate metabolism; Riboflavin metabolism; Pantothenate and CoA biosynthesis; Porphyrin metabolism; Terpenoid backbone biosynthesis; Carotenoid biosynthesis; Sesquiterpenoid and triterpenoid biosynthesis; Biosynthesis of various plant secondary metabolites; Biosynthesis of vancomycin group antibiotics; Biosynthesis of type II polyketide backbone; Biosynthesis of enediyne antibiotics
